Toluene degradation in Pseudomonas entomophila (strain L48)
Subsystem of Path2Models BMID000000141579, a genome-scale metabolic model of Pseudomonas entomophila (strain L48). It holds 8 reactions and 9 genes.
The model assigns no subsystems; reactions are grouped by the KEGG pathway of their KEGG reaction, so a group may be only a fragment of its pathway. Arrows are two-way because the pipeline did not curate directions.

1. 4-Methylmuconolactone lyase (decyclizing), EC 5.5.1.1, 5.5.1.7
   H(+) + 3-methyl-cis,cis-muconate <-> 4-carboxylatomethyl-4-methylbut-2-en-1,4-olide(1-)  (intracellular)
   Genes: PSEEN_RS14530 [PSEEN3138]

2. 4-Methylcatechol:oxygen 1,2-oxidoreductase(decyclizing), EC 1.13.11.1
   2 H(+) + 3-methyl-cis,cis-muconate <-> dioxygen + 4-methylcatechol  (intracellular)
   Genes: catA [PSEEN3136]

3. toluene,NADH:oxygen oxidoreductase (1,2-hydroxylating), EC 1.14.12.11
   H(+) + NADH(2-) + dioxygen + toluene <-> toluene-cis-1,2-dihydrodiol + NAD(+)  (intracellular)
   Genes: PSEEN_RS14475 [PSEEN3126]

4. Toluene,NADPH:oxogen oxidoreductase (3-hydroxylating), EC 1.14.13.-
   H2O + 3-phenylphenol + NADP(+) <-> H(+) + dioxygen + NADPH + toluene  (intracellular)
   Genes: tolQ [PSEEN4090]

5. muconate cycloisomerase, EC 5.5.1.1
   H(+) + 3-methyl-cis,cis-muconate <-> 4-carboxylatomethyl-3-methylbut-2-en-1,4-olide(1-)  (intracellular)
   Genes: PSEEN_RS14530 [PSEEN3138]

6. 3-methyl-5-oxo-2,5-dihydrofuran-2-acetate delta3-delat2-isomerase, EC 5.3.3.-, 5.3.3.4, 5.5.1.-
   4-carboxylatomethyl-3-methylbut-2-en-1,4-olide(1-) <-> 4-methyl-3-oxoadipate-enol-lactone  (intracellular)
   Genes: MetaCyc_GJB8_2977_MONOMER

7. R09226, EC 3.1.1.-, 3.1.1.24
   H2O + 4-methyl-3-oxoadipate-enol-lactone <-> H(+) + 4-methyl-3-oxoadipate  (intracellular)
   Genes: MetaCyc_GJB8_1096_MONOMER

8. R05599, EC 4.2.1.-
   H2O + (E)-2-benzylidenesuccinyl-CoA(5-) <-> 2-carboxymethyl-3-hydroxyphenylpropionyl-CoA  (intracellular)
   Genes: MetaCyc_GJB8_2657_MONOMER or MetaCyc_GJB8_2737_MONOMER or MetaCyc_GJB8_3361_MONOMER

Genes: PSEEN_RS14475, PSEEN_RS14530, catA, tolQ, MetaCyc_GJB8_2977_MONOMER, MetaCyc_GJB8_2657_MONOMER, MetaCyc_GJB8_2737_MONOMER, MetaCyc_GJB8_3361_MONOMER, MetaCyc_GJB8_1096_MONOMER